Purine synthesis in Escherichia coli EC1848
Subsystem of AGORA2 Escherichia coli EC1848, a genome-scale metabolic model of Escherichia coli EC1848, version 2.01. It holds 13 reactions and 13 genes.

1. adenylsuccinate lyase, EC 4.3.2.2
   N6-(1,2-Dicarboxyethyl)-AMP <-> AMP + Fumarate  (cytosol)
   Genes: (BC05_RS16970 or WP_000423729.1) or (WP_000423729.1 or BC05_RS16970)
   Rhea 16856; KEGG R01083; MetaNetX MNXR95493

2. adenylosuccinate lyase, EC 4.3.2.2
   (S)-2-[5-Amino-1-(5-phospho-D-ribosyl)imidazole-4-carboxamido]succinate <-> 5-Amino-1-(5-Phospho-D-ribosyl)imidazole-4-carboxamide + Fumarate  (cytosol)
   Genes: (BC05_RS16970 or WP_000423729.1) or (WP_000423729.1 or BC05_RS16970)
   MetaNetX MNXR95494

3. Phosphoribosylaminoimidazolecarboxamide Formyltransferase, EC 2.1.2.3
   10-Formyltetrahydrofolate + 5-Amino-1-(5-Phospho-D-ribosyl)imidazole-4-carboxamide <-> 5-Formamido-1-(5-phospho-D-ribosyl)imidazole-4-carboxamide + 5,6,7,8-Tetrahydrofolate  (cytosol)
   Genes: 1005543.3.5134_12.peg
   Rhea 22195; KEGG R04560; MetaNetX MNXR95639

4. IMP Cyclohydrolase, EC 2.1.2.3, 3.5.4.10
   Water + IMP <-> 5-Formamido-1-(5-phospho-D-ribosyl)imidazole-4-carboxamide  (cytosol)
   Genes: 1005543.3.5134_12.peg
   Rhea 18448; KEGG R01127; MetaNetX MNXR100783

5. Glutamine Phosphoribosyldiphosphate Amidotransferase, EC 2.4.2.14
   L-glutamine + Water + 5-Phospho-alpha-D-ribose 1-diphosphate -> L-glutamate + Diphosphate + 5-Phospho-beta-D-ribosylamine  (cytosol)
   Genes: 1005543.3.3244.peg
   Rhea 14908; KEGG R01072; MetaNetX MNXR100287

6. phosphoribosylglycinamide synthetase, EC 6.3.4.13
   ATP + Glycine + 5-Phospho-beta-D-ribosylamine -> ADP + N1-(5-Phospho-D-ribosyl)glycinamide + proton + hydrogenphosphate  (cytosol)
   Genes: 1005543.3.5133.peg
   MetaNetX MNXR69784

7. phosphoribosylglycinamide formyltransferase, irreversible, EC 2.1.2.2
   10-Formyltetrahydrofolate + N1-(5-Phospho-D-ribosyl)glycinamide -> N2-Formyl-N1-(5-phospho-D-ribosyl)glycinamide + proton + 5,6,7,8-Tetrahydrofolate  (cytosol)
   Genes: 1005543.3.3489_3.peg
   MetaNetX MNXR2551

8. Phosphoribosylformylglycinamidine Synthase, EC 6.3.5.3
   ATP + N2-Formyl-N1-(5-phospho-D-ribosyl)glycinamide + L-glutamine + Water -> ADP + 2-(Formamido)-N1-(5-phospho-D-ribosyl)acetamidine + L-glutamate + proton + hydrogenphosphate  (cytosol)
   Genes: 1005543.3.3556_5_6.peg or 1005543.3.3556_5_6.peg
   MetaNetX MNXR103165

9. phosphoribosylaminoimidazole synthase, EC 6.3.3.1
   ATP + 2-(Formamido)-N1-(5-phospho-D-ribosyl)acetamidine -> ADP + 5-amino-1-(5-phospho-D-ribosyl)imidazole + 2 proton + hydrogenphosphate  (cytosol)
   Genes: 1005543.3.3488_8.peg
   MetaNetX MNXR103157

10. Phosphoribosylaminoimidazole carboxylase, EC 4.1.1.21
   5-amino-1-(5-phospho-D-ribosyl)imidazole + ATP + Bicarbonate -> 5-amino-1-(5-phospho-D-ribosyl)imidazole-4-carboxylate + ADP + proton + hydrogenphosphate  (cytosol)
   Genes: 1005543.3.813_15.peg
   MetaNetX MNXR79878

11. phosphoribosylaminoimidazolesuccinocarboxamide synthase, EC 6.3.2.6
   5-amino-1-(5-phospho-D-ribosyl)imidazole-4-carboxylate + L-aspartate + ATP -> (S)-2-[5-Amino-1-(5-phospho-D-ribosyl)imidazole-4-carboxamido]succinate + ADP + proton + hydrogenphosphate  (cytosol)
   Genes: 1005543.3.3464_10.peg
   MetaNetX MNXR103158

12. GAR transformylase-T, EC 2.1.2.-
   ATP + Formate + N1-(5-Phospho-D-ribosyl)glycinamide -> ADP + N2-Formyl-N1-(5-phospho-D-ribosyl)glycinamide + proton + hydrogenphosphate  (cytosol)
   Genes: BC05_RS13010 or WP_000173471.1
   MetaNetX MNXR2552

13. Insosine Kinase, EC 2.7.1.73
   ATP + Inosine -> ADP + proton + IMP  (cytosol)
   Genes: BC05_RS21500
   Rhea 21143; KEGG R01131; MetaNetX MNXR100845